Miscellaneous in Streptococcus mutans M230
Subsystem of AGORA2 Streptococcus mutans M230, a genome-scale metabolic model of Streptococcus mutans M230, version 2.01. It holds 6 reactions and 8 genes.

- L-arginine + Glyceraldehyde 3-phosphate <-> H+ + L-N2-(2-Carboxyethyl)arginine + phosphate in the cytosol. D-Glyceraldehyde 3-phosphate phosphatase, encoded by SMU108_RS01990 or SMU108_RS07155 or murA [WP_002262937.1] or WP_002269705.1.
- CO2 + H2O <-> H+ + Bicarbonate in the cytosol. Carboxylic Acid Dissociation (EC 4.2.1.1), encoded by SMU108_RS08415 or WP_002262519.1.
- 2-Hydroxymethylnaphthalene + NAD+ <-> 2-Naphthaldehyde + H+ + NADH in the cytosol. alcohol:NAD+ oxidoreductase, encoded by SMU108_RS05310 or SMU108_RS07675.
- 1-Hydroxymethylnaphthalene + NAD+ <-> 1-Naphthaldehyde + H+ + NADH in the cytosol. alcohol:NAD+ oxidoreductase, encoded by SMU108_RS07675 or SMU108_RS05310.
- Primary alcohol + NAD+ <-> Aldehyde + H+ + NADH in the cytosol. primary_alcohol:NAD+ oxidoreductase, encoded by SMU108_RS07675 or SMU108_RS05310.
- Secondary alcohol + NAD+ <-> H+ + Ketone + NADH in the cytosol. Secondary_alcohol:NAD+ oxidoreductase, encoded by SMU108_RS05310 or SMU108_RS07675.